Pseudomonas_fluorescens_SBW25_SEED_model (auz107/DS_Lab): Reactions with no subsystem (part 2 of 3)
Organism: Pseudomonas fluorescens
340 reactions and 223 genes.

reaction | equation | compartment | EC | gene rule | PMID
rxn10225_c0: isohexadecanoyl-phosphatidate cytidylyltransferase | CTP + 1,2-diisohexadecanoyl-sn-glycerol 3-phosphate <=> CDP-1,2-diisohexadecanoylglycerol + PPi | cytosol_0 | 2.7.7.41 | kb|g.392.peg.449 or kb|g.392.peg.5810 | -
rxn10231_c0: isohexadecanoyl-CDPdiacylglycerol-serine O-phosphatidyltransferase | CDP-1,2-diisohexadecanoylglycerol + L-Serine => CMP + H+ + Diisohexadecanoylphosphatidylserine | cytosol_0 | 2.7.8.8 | kb|g.392.peg.4317 or kb|g.392.peg.2279 | -
rxn10237_c0: isohexadecanoyl-phosphatidylserine decarboxylase | 2 H+ + Diisohexadecanoylphosphatidylserine <=> Diisohexadecanoylphosphatidylethanolamine + CO2 | cytosol_0 | 4.1.1.65 | kb|g.392.peg.5712 | -
rxn10258_c0: isohexadecanoyl-Diacylglycerol kinase | 1,2-Diisohexadecanoyl-sn-glycerol + ATP <=> ADP + 1,2-diisohexadecanoyl-sn-glycerol 3-phosphate | cytosol_0 | 2.7.1.107 | kb|g.392.peg.306 | -
rxn08820_c0: Lysophospholipase L2 (2-acylglycerophosphotidate, n-C16:0) | H2O + 2-hexadecanoyl-sn-glycerol 3-phosphate <=> Glycerol-3-phosphate + H+ + Palmitate | cytosol_0 | 3.1.1.5 | kb|g.392.peg.5793 or kb|g.392.peg.4985 | -
rxn08548_c0: glycerol-3-phosphate acyltransferase (C14:1) | Tetradecenoyl-ACP + Glycerol-3-phosphate => ACP + 1-tetradec-7-enoyl-sn-glycerol 3-phosphate | cytosol_0 | 2.3.1.15 | (kb|g.392.peg.5004 and kb|g.392.peg.4338) or kb|g.392.peg.458 | -
rxn08085_c0: 1-tetradec-7-enoyl-sn-glycerol 3-phosphate O-acyltransferase (n-C14:1) | Tetradecenoyl-ACP + 1-tetradec-7-enoyl-sn-glycerol 3-phosphate => ACP + 1,2-ditetradec-7-enoyl-sn-glycerol 3-phosphate | cytosol_0 | 2.3.1.51 | kb|g.392.peg.65 or kb|g.392.peg.5951 or kb|g.392.peg.4170 | -
rxn08308_c0: CDP-diacylglycerol synthetase (n-C14:1) | CTP + 1,2-ditetradec-7-enoyl-sn-glycerol 3-phosphate <=> CDP-1,2-ditetradec-7-enoylglycerol + PPi | cytosol_0 | 2.7.7.41 | kb|g.392.peg.449 or kb|g.392.peg.5810 | -
rxn09207_c0: Phosphatidylserine syntase (n-C14:1) | CDP-1,2-ditetradec-7-enoylglycerol + L-Serine => CMP + H+ + phosphatidylserine ditetradec-7-enoyl | cytosol_0 | 2.7.8.8 | kb|g.392.peg.4317 or kb|g.392.peg.2279 | -
rxn09199_c0: Phosphatidylserine decarboxylase (n-C14:1) | 2 H+ + phosphatidylserine ditetradec-7-enoyl <=> phosphatidylethanolamine ditetradec-7-enoyl + CO2 | cytosol_0 | 4.1.1.65 | kb|g.392.peg.5712 | -
rxn08296_c0: diacylglycerol kinase (n-C14:1) | ATP + 1,2-Diacyl-sn-glycerol ditetradec-7-enoyl <=> ADP + 1,2-ditetradec-7-enoyl-sn-glycerol 3-phosphate | cytosol_0 | 2.7.1.107 | kb|g.392.peg.306 | -
rxn08798_c0: Lysophospholipase L1 (2-acylglycerophosphotidate, n-C14:1) (periplasm) | H2O + 1-tetradec-7-enoyl-sn-glycerol 3-phosphate => tetradecenoate + Glycerol-3-phosphate + H+ | cytosol_0 | 3.1.1.5 | kb|g.392.peg.5793 or kb|g.392.peg.4985 | -
rxn10202_c0: palmitoyl-glycerol-3-phosphate O-acyltransferase | Palmitoyl-CoA + Glycerol-3-phosphate => CoA + 1-hexadecanoyl-sn-glycerol 3-phosphate | cytosol_0 | 2.3.1.15 | (kb|g.392.peg.5004 and kb|g.392.peg.4338) or kb|g.392.peg.458 | -
rxn10211_c0: palmitoyl-1-acylglycerol-3-phosphate O-acyltransferase | Palmitoyl-CoA + 1-hexadecanoyl-sn-glycerol 3-phosphate => CoA + 1,2-dihexadecanoyl-sn-glycerol 3-phosphate | cytosol_0 | 2.3.1.51 | kb|g.392.peg.65 or kb|g.392.peg.5951 or kb|g.392.peg.4170 | -
rxn08297_c0: diacylglycerol kinase (n-C16:0) | 1,2-Diacyl-sn-glycerol dihexadecanoyl + ATP <=> ADP + 1,2-dihexadecanoyl-sn-glycerol 3-phosphate | cytosol_0 | 2.7.1.107 | kb|g.392.peg.306 | -
rxn08309_c0: CDP-diacylglycerol synthetase (n-C16:0) | CTP + 1,2-dihexadecanoyl-sn-glycerol 3-phosphate <=> CDP-1,2-dihexadecanoylglycerol + PPi | cytosol_0 | 2.7.7.41 | kb|g.392.peg.449 or kb|g.392.peg.5810 | -
rxn09208_c0: Phosphatidylserine syntase (n-C16:0) | CDP-1,2-dihexadecanoylglycerol + L-Serine => CMP + phosphatidylserine dihexadecanoyl + H+ | cytosol_0 | 2.7.8.8 | kb|g.392.peg.4317 or kb|g.392.peg.2279 | -
rxn09200_c0: Phosphatidylserine decarboxylase (n-C16:0) | phosphatidylserine dihexadecanoyl + 2 H+ <=> CO2 + phosphatidylethanolamine dihexadecanoyl | cytosol_0 | 4.1.1.65 | kb|g.392.peg.5712 | -
rxn08086_c0: 1-hexadecanoyl-sn-glycerol 3-phosphate O-acyltransferase (n-C16:0) | Palmitoyl-ACP + 1-hexadecanoyl-sn-glycerol 3-phosphate => ACP + 1,2-dihexadecanoyl-sn-glycerol 3-phosphate | cytosol_0 | 2.3.1.51 | kb|g.392.peg.65 or kb|g.392.peg.5951 or kb|g.392.peg.4170 | -
rxn10207_c0: isotetradecanoyl-glycerol-3-phosphate O-acyltransferase | Glycerol-3-phosphate + fa1coa => CoA + 1-isotetradecanoyl-sn-glycerol 3-phosphate | cytosol_0 | 2.3.1.15 | (kb|g.392.peg.5004 and kb|g.392.peg.4338) or kb|g.392.peg.458 | -
rxn10216_c0: isotetradecanoyl-1-acylglycerol-3-phosphate O-acyltransferase | 1-isotetradecanoyl-sn-glycerol 3-phosphate + fa1coa => CoA + 1,2-diisotetradecanoyl-sn-glycerol 3-phosphate | cytosol_0 | 2.3.1.51 | kb|g.392.peg.65 or kb|g.392.peg.5951 or kb|g.392.peg.4170 | -
rxn10255_c0: isotetradecanoyl-Diacylglycerol kinase | ATP + 1,2-Diisotetradecanoyl-sn-glycerol <=> ADP + 1,2-diisotetradecanoyl-sn-glycerol 3-phosphate | cytosol_0 | 2.7.1.107 | kb|g.392.peg.306 | -
rxn10222_c0: isotetradecanoyl-phosphatidate cytidylyltransferase | CTP + 1,2-diisotetradecanoyl-sn-glycerol 3-phosphate <=> CDP-1,2-diisotetradecanoylglycerol + PPi | cytosol_0 | 2.7.7.41 | kb|g.392.peg.449 or kb|g.392.peg.5810 | -
rxn10228_c0: isotetradecanoyl-CDPdiacylglycerol-serine O-phosphatidyltransferase | CDP-1,2-diisotetradecanoylglycerol + L-Serine => CMP + Diisotetradecanoylphosphatidylserine + H+ | cytosol_0 | 2.7.8.8 | kb|g.392.peg.4317 or kb|g.392.peg.2279 | -
rxn10234_c0: isotetradecanoyl-phosphatidylserine decarboxylase | Diisotetradecanoylphosphatidylserine + 2 H+ <=> Diisotetradecanoylphosphatidylethanolamine + CO2 | cytosol_0 | 4.1.1.65 | kb|g.392.peg.5712 | -
rxn08805_c0: Lysophospholipase L1 (2-acylglycerophosphoethanolamine, n-C14:1) (periplasm) | 1-Acyl-sn-glycero-3-phosphoethanolamine tetradec-7-enoyl + H2O <=> Glycerophosphoethanolamine + tetradecenoate + H+ | cytosol_0 | 3.1.1.5 | kb|g.392.peg.5793 or kb|g.392.peg.4985 | -
rxn08807_c0: Lysophospholipase L1 (2-acylglycerophosphoethanolamine, n-C16:1) (periplasm) | 1-Acyl-sn-glycero-3-phosphoethanolamine hexadec-9-enoyl + H2O <=> Glycerophosphoethanolamine + hexadecenoate + H+ | cytosol_0 | 3.1.1.5 | kb|g.392.peg.5793 or kb|g.392.peg.4985 | -
rxn08809_c0: Lysophospholipase L1 (2-acylglycerophosphoethanolamine, n-C18:1) (periplasm) | H2O + L-2-Lysophosphatidylethanolamine <=> Glycerophosphoethanolamine + octadecenoate + H+ | cytosol_0 | 3.1.1.5 | kb|g.392.peg.5793 or kb|g.392.peg.4985 | -
rxn08844_c0: Lysophospholipase L2 (2-acylglycerophosphoethanolamine, n-C18:1) | H2O + 2-Acyl-sn-glycero-3-phosphoethanolamine octadec-11-enoyl <=> Glycerophosphoethanolamine + octadecenoate + H+ | cytosol_0 | 3.1.1.5 | kb|g.392.peg.5793 or kb|g.392.peg.4985 | -
rxn08803_c0: Lysophospholipase L1 (2-acylglycerophosphoethanolamine, n-C12:0) (periplasm) | H2O + 1-Acyl-sn-glycero-3-phosphoethanolamine dodecanoyl <=> Glycerophosphoethanolamine + ddca + H+ | cytosol_0 | 3.1.1.5 | kb|g.392.peg.5793 or kb|g.392.peg.4985 | -
rxn08808_c0: Lysophospholipase L1 (2-acylglycerophosphoethanolamine, n-C18:0) (periplasm) | H2O + L-2-Lysophosphatidylethanolamine + H+ <=> Glycerophosphoethanolamine + ocdca | cytosol_0 | 3.1.1.5 | kb|g.392.peg.5793 or kb|g.392.peg.4985 | -
rxn08806_c0: Lysophospholipase L1 (2-acylglycerophosphoethanolamine, n-C16:0) (periplasm) | 1-Acyl-sn-glycero-3-phosphoethanolamine hexadecanoyl + H2O <=> Glycerophosphoethanolamine + H+ + Palmitate | cytosol_0 | 3.1.1.5 | kb|g.392.peg.5793 or kb|g.392.peg.4985 | -
rxn08841_c0: Lysophospholipase L2 (2-acylglycerophosphoethanolamine, n-C16:0) | H2O + 2-Acyl-sn-glycero-3-phosphoethanolamine (n-C16:0) <=> Glycerophosphoethanolamine + H+ + Palmitate | cytosol_0 | 3.1.1.5 | kb|g.392.peg.5793 or kb|g.392.peg.4985 | -
rxn08848_c0: Lysophospholipase L2 (2-acylglycerophosphoglycerol, n-C16:0) | H2O + 2-Acyl-sn-glycero-3-phosphoglycerol hexadecanoyl <=> Glycerophosphoglycerol + H+ + Palmitate | cytosol_0 | 3.1.1.5 | kb|g.392.peg.5793 or kb|g.392.peg.4985 | -
rxn08813_c0: Lysophospholipase L1 (2-acylglycerophosphoglycerol, n-C16:0) (periplasm) | 1-Acyl-sn-glycero-3-phosphoglycerol hexadecanoyl + H2O <=> Glycerophosphoglycerol + H+ + Palmitate | cytosol_0 | 3.1.1.5 | kb|g.392.peg.5793 or kb|g.392.peg.4985 | -
rxn08815_c0: Lysophospholipase L1 (2-acylglycerophosphoglycerol, n-C18:0) (periplasm) | H2O + 1-Acyl-sn-glycero-3-phosphoglycerol octadecanoyl <=> Glycerophosphoglycerol + H+ + ocdca | cytosol_0 | 3.1.1.5 | kb|g.392.peg.5793 or kb|g.392.peg.4985 | -
rxn08850_c0: Lysophospholipase L2 (2-acylglycerophosphoglycerol, n-C18:0) | H2O + 2-Acyl-sn-glycero-3-phosphoglycerol octadecanoyl <=> Glycerophosphoglycerol + H+ + ocdca | cytosol_0 | 3.1.1.5 | kb|g.392.peg.5793 or kb|g.392.peg.4985 | -
rxn08843_c0: Lysophospholipase L2 (2-acylglycerophosphoethanolamine, n-C18:0) | H2O + 2-Acyl-sn-glycero-3-phosphoethanolamine (n-C18:0) <=> Glycerophosphoethanolamine + H+ + ocdca | cytosol_0 | 3.1.1.5 | kb|g.392.peg.5793 or kb|g.392.peg.4985 | -
rxn08838_c0: Lysophospholipase L2 (2-acylglycerophosphoethanolamine, n-C12:0) | H2O + 2-Acyl-sn-glycero-3-phosphoethanolamine dodecanoyl <=> Glycerophosphoethanolamine + ddca + H+ | cytosol_0 | 3.1.1.5 | kb|g.392.peg.5793 or kb|g.392.peg.4985 | -
rxn08842_c0: Lysophospholipase L2 (2-acylglycerophosphoethanolamine, n-C16:1) | H2O + 2-Acyl-sn-glycero-3-phosphoethanolamine hexadec-9-enoyl <=> Glycerophosphoethanolamine + hexadecenoate + H+ | cytosol_0 | 3.1.1.5 | kb|g.392.peg.5793 or kb|g.392.peg.4985 | -
rxn08804_c0: Lysophospholipase L1 (2-acylglycerophosphoethanolamine, n-C14:0) (periplasm) | H2O + 1-Acyl-sn-glycero-3-phosphoethanolamine tetradecanoyl <=> Glycerophosphoethanolamine + Myristic acid + H+ | cytosol_0 | 3.1.1.5 | kb|g.392.peg.5793 or kb|g.392.peg.4985 | -
rxn08839_c0: Lysophospholipase L2 (2-acylglycerophosphoethanolamine, n-C14:0) | H2O + 2-Acyl-sn-glycero-3-phosphoethanolamine tetradecanoyl <=> Glycerophosphoethanolamine + Myristic acid + H+ | cytosol_0 | 3.1.1.5 | kb|g.392.peg.5793 or kb|g.392.peg.4985 | -
rxn08811_c0: Lysophospholipase L1 (2-acylglycerophosphoglycerol, n-C14:0) (periplasm) | 1-Acyl-sn-glycero-3-phosphoglycerol tetradecanoyl + H2O <=> Myristic acid + Glycerophosphoglycerol + H+ | cytosol_0 | 3.1.1.5 | kb|g.392.peg.5793 or kb|g.392.peg.4985 | -
rxn08810_c0: Lysophospholipase L1 (2-acylglycerophosphoglycerol, n-C12:0) (periplasm) | H2O + 1-Acyl-sn-glycero-3-phosphoglycerol dodecanoyl <=> ddca + Glycerophosphoglycerol + H+ | cytosol_0 | 3.1.1.5 | kb|g.392.peg.5793 or kb|g.392.peg.4985 | -
rxn08845_c0: Lysophospholipase L2 (2-acylglycerophosphoglycerol, n-C12:0) | H2O + 2-Acyl-sn-glycero-3-phosphoglycerol dodecanoyl <=> ddca + Glycerophosphoglycerol + H+ | cytosol_0 | 3.1.1.5 | kb|g.392.peg.5793 or kb|g.392.peg.4985 | -
rxn08849_c0: Lysophospholipase L2 (2-acylglycerophosphoglycerol, n-C16:1) | 2-Acyl-sn-glycero-3-phosphoglycerol hexadec-9-enoyl + H2O <=> hexadecenoate + Glycerophosphoglycerol + H+ | cytosol_0 | 3.1.1.5 | kb|g.392.peg.5793 or kb|g.392.peg.4985 | -
rxn08846_c0: Lysophospholipase L2 (2-acylglycerophosphoglycerol, n-C14:0) | H2O + 2-Acyl-sn-glycero-3-phosphoglycerol tetradecanoyl <=> Myristic acid + Glycerophosphoglycerol + H+ | cytosol_0 | 3.1.1.5 | kb|g.392.peg.5793 or kb|g.392.peg.4985 | -
rxn09437_c0: fatty acid synthase (n-C14:0) | 2 NADP + H2O + CO2 + Myristic acid + CoA => 3 H+ + 2 NADPH + ddca + Malonyl-CoA | cytosol_0 | 2.3.1.85 | unknown gene | -
rxn10036_c0: b-ketoacyl synthetase (n-C16:1) | 19 H+ + Acetyl-CoA + 13 NADPH + 7 Malonyl-CoA => 13 NADP + 6 H2O + hexadecenoate + 7 CO2 + 8 CoA | cytosol_0 | 2.3.1.41 | unknown gene | -
rxn09450_c0: fatty-acid--CoA ligase (hexadecenoate), peroxisomal | CoA + hexadecenoate + ATP + H+ => AMP + Hexadecenoyl-CoA + PPi | cytosol_0 | 6.2.1.3 | kb|g.392.peg.3486 or kb|g.392.peg.1505 or kb|g.392.peg.4114 or kb|g.392.peg.2928 or kb|g.392.peg.1701 or kb|g.392.peg.4215 or kb|g.392.peg.2980 or kb|g.392.peg.3740 or kb|g.392.peg.3708 or kb|g.392.peg.1186 or kb|g.392.peg.3604 or kb|g.392.peg.2532 or kb|g.392.peg.1752 or kb|g.392.peg.2420 or kb|g.392.peg.2743 | -
rxn10030_c0: b-ketoacyl synthetase (n-C18:1) | 22 H+ + 8 Malonyl-CoA + Acetyl-CoA + 15 NADPH => octadecenoate + 15 NADP + 7 H2O + 8 CO2 + 9 CoA | cytosol_0 | 2.3.1.41 | unknown gene | -
rxn09448_c0: fatty-acid--CoA ligase (octadecenoate) | CoA + ATP + octadecenoate + H+ => AMP + Octadecenoyl-CoA + PPi | cytosol_0 | 6.2.1.3 | kb|g.392.peg.3486 or kb|g.392.peg.1505 or kb|g.392.peg.4114 or kb|g.392.peg.2928 or kb|g.392.peg.1701 or kb|g.392.peg.4215 or kb|g.392.peg.2980 or kb|g.392.peg.3740 or kb|g.392.peg.3708 or kb|g.392.peg.1186 or kb|g.392.peg.3604 or kb|g.392.peg.2532 or kb|g.392.peg.1752 or kb|g.392.peg.2420 or kb|g.392.peg.2743 | -
rxn05291_c0: KAS8 | 20 H+ + Acetyl-CoA + 14 NADPH + 7 Malonyl-CoA => 14 NADP + 6 H2O + 7 CO2 + Palmitate + 8 CoA | cytosol_0 | 2.3.1.41 | unknown gene | -
rxn05744_c0: b-ketoacyl synthetase (n-C14:0) | 17 H+ + Acetyl-CoA + 12 NADPH + 6 Malonyl-CoA => 12 NADP + 5 H2O + 6 CO2 + Myristic acid + 7 CoA | cytosol_0 | 2.3.1.41 | unknown gene | -
rxn08088_c0: 1-octadecanoyl-sn-glycerol 3-phosphate O-acyltransferase (n-C18:0) | 1-octadecanoyl-sn-glycerol 3-phosphate + Octadecanoyl-ACP => ACP + 1,2-dioctadecanoyl-sn-glycerol 3-phosphate | cytosol_0 | 2.3.1.51 | kb|g.392.peg.65 or kb|g.392.peg.5951 or kb|g.392.peg.4170 | -
rxn08311_c0: CDP-diacylglycerol synthetase (n-C18:0) | 1,2-dioctadecanoyl-sn-glycerol 3-phosphate + CTP <=> CDP-1,2-dioctadecanoylglycerol + PPi | cytosol_0 | 2.7.7.41 | kb|g.392.peg.449 or kb|g.392.peg.5810 | -
rxn09210_c0: Phosphatidylserine syntase (n-C18:0) | CDP-1,2-dioctadecanoylglycerol + L-Serine => CMP + phosphatidylserine dioctadecanoyl + H+ | cytosol_0 | 2.7.8.8 | kb|g.392.peg.4317 or kb|g.392.peg.2279 | -
rxn09202_c0: Phosphatidylserine decarboxylase (n-C18:0) | phosphatidylserine dioctadecanoyl + 2 H+ <=> phosphatidylethanolamine dioctadecanoyl + CO2 | cytosol_0 | 4.1.1.65 | kb|g.392.peg.5712 | -
rxn08299_c0: diacylglycerol kinase (n-C18:0) | 1,2-Diacyl-sn-glycerol dioctadecanoyl + ATP <=> 1,2-dioctadecanoyl-sn-glycerol 3-phosphate + ADP | cytosol_0 | 2.7.1.107 | kb|g.392.peg.306 | -
rxn10213_c0: stearoyl-1-acylglycerol-3-phosphate O-acyltransferase | strcoa + 1-octadecanoyl-sn-glycerol 3-phosphate => 1,2-dioctadecanoyl-sn-glycerol 3-phosphate + CoA | cytosol_0 | 2.3.1.51 | kb|g.392.peg.65 or kb|g.392.peg.5951 or kb|g.392.peg.4170 | -
rxn08089_c0: 1-octadec-7-enoyl-sn-glycerol 3-phosphate O-acyltransferase (n-C18:1) | Octadecenoyl-ACP + 1-octadec-11-enoyl-sn-glycerol 3-phosphate => ACP + 1,2-dioctadec-11-enoyl-sn-glycerol 3-phosphate | cytosol_0 | 2.3.1.51 | kb|g.392.peg.65 or kb|g.392.peg.5951 or kb|g.392.peg.4170 | -
rxn08312_c0: CDP-diacylglycerol synthetase (n-C18:1) | 1,2-dioctadec-11-enoyl-sn-glycerol 3-phosphate + CTP <=> PPi + CDP-1,2-dioctadec-11-enoylglycerol | cytosol_0 | 2.7.7.41 | kb|g.392.peg.449 or kb|g.392.peg.5810 | -
rxn09211_c0: Phosphatidylserine syntase (n-C18:1) | L-Serine + CDP-1,2-dioctadec-11-enoylglycerol => CMP + H+ + phosphatidylserine dioctadec-11-enoyl | cytosol_0 | 2.7.8.8 | kb|g.392.peg.4317 or kb|g.392.peg.2279 | -
rxn09203_c0: Phosphatidylserine decarboxylase (n-C18:1) | 2 H+ + phosphatidylserine dioctadec-11-enoyl <=> phosphatidylethanolamine dioctadec-11-enoyl + CO2 | cytosol_0 | 4.1.1.65 | kb|g.392.peg.5712 | -
rxn08208_c0: cyclopropane fatty acid synthase (Phosphatidylethanolamine, n-C18:0) | 2 S-Adenosyl-L-methionine + phosphatidylethanolamine dioctadec-11-enoyl => 3 H+ + 2 S-Adenosyl-homocysteine + cyclopropane phosphatidylethanolamine dioctadec-11,12-cyclo-anoyl | cytosol_0 | 2.1.1.79 | unknown gene | -
rxn08300_c0: diacylglycerol kinase (n-C18:1) | 1,2-Diacyl-sn-glycerol dioctadec-11-enoyl + ATP <=> 1,2-dioctadec-11-enoyl-sn-glycerol 3-phosphate + ADP | cytosol_0 | 2.7.1.107 | kb|g.392.peg.306 | -
rxn12636_c0: aminopeptidase | met-L-ala-L + H2O + H+ <=> L-Methionine + L-Alanine | cytosol_0 | - | kb|g.392.peg.558 or kb|g.392.peg.2541 or kb|g.392.peg.906 or kb|g.392.peg.2706 | -
rxn12644_c0: aminopeptidase | H2O + ala-L-Thr-L <=> L-Alanine + L-Threonine | cytosol_0 | - | kb|g.392.peg.2706 or kb|g.392.peg.558 or kb|g.392.peg.2541 or kb|g.392.peg.906 | -
rxn12640_c0: aminopeptidase | H2O + ala-L-glu-L <=> L-Glutamate + L-Alanine | cytosol_0 | - | kb|g.392.peg.2706 or kb|g.392.peg.558 or kb|g.392.peg.2541 or kb|g.392.peg.906 | -
rxn02792_c0: (5-Glutamyl)-peptide:amino-acid 5-glutamyltransferase | L-Glutamate + H+ + L-3-Cyanoalanine => H2O + gamma-Glutamyl-3-aminopropiononitrile + CO2 | cytosol_0 | 2.3.2.2 | kb|g.392.peg.6017 or kb|g.392.peg.3593 or kb|g.392.peg.2277 or kb|g.392.peg.2448 | -
rxn12634_c0: aminopeptidase | H2O + gly-glu-L <=> L-Glutamate + Glycine | cytosol_0 | - | kb|g.392.peg.2706 or kb|g.392.peg.558 or kb|g.392.peg.2541 or kb|g.392.peg.906 | -
rxn11544_c0: Hydrogenobyrinate  <=> Hydrogenobyrinate a,c diamide | 2 L-Glutamine + H2O + Hydrogenobyrinate + 2 ATP <=> 2 L-Glutamate + PPi + Hydrogenobyrinate diamide + 2 ADP | cytosol_0 | - | kb|g.392.peg.4248 | -
rxn02339_c0: 4-Hydroxy-L-glutamate:2-oxoglutarate aminotransferase | 2-Oxoglutarate + 4-Hydroxy-L-glutamate <=> L-Glutamate + 4-Hydroxy-2-oxoglutarate | cytosol_0 | 2.6.1.23 | kb|g.392.peg.1278 or kb|g.392.peg.4875 or kb|g.392.peg.2881 or kb|g.392.peg.3002 or kb|g.392.peg.4387 or kb|g.392.peg.1979 or kb|g.392.peg.2528 or kb|g.392.peg.2812 or kb|g.392.peg.3065 or kb|g.392.peg.1836 | -
rxn01210_c0: 10-Formyltetrahydrofolate:L-glutamate ligase (ADP-forming) | L-Glutamate + ATP + 10-Formyltetrahydrofolate => 10-Formyl-THF-L-glutamate + ADP + H+ + Phosphate | cytosol_0 | 6.3.2.17 | kb|g.392.peg.3981 and kb|g.392.peg.3981 | -
rxn12637_c0: aminopeptidase | gly-asp-L + H2O <=> L-Aspartate + Glycine | cytosol_0 | 3.4.13.18 | kb|g.392.peg.2706 or kb|g.392.peg.558 or kb|g.392.peg.2541 or kb|g.392.peg.906 | -
rxn12844_c0: Gly-Cys aminopeptidase | H2O + Gly-Cys <=> Glycine + L-Cysteine | cytosol_0 | 3.4.11.2 | kb|g.392.peg.2706 or kb|g.392.peg.558 or kb|g.392.peg.2541 or kb|g.392.peg.906 | -
rxn12645_c0: aminopeptidase | gly-asn-L + H2O <=> L-Asparagine + Glycine | cytosol_0 | - | kb|g.392.peg.2706 or kb|g.392.peg.558 or kb|g.392.peg.2541 or kb|g.392.peg.906 | -
rxn12845_c0: Gly-Leu aminopeptidase | H2O + Gly-Leu <=> L-Leucine + Glycine | cytosol_0 | 3.4.11.2 | kb|g.392.peg.2706 or kb|g.392.peg.558 or kb|g.392.peg.2541 or kb|g.392.peg.906 | -
rxn12641_c0: aminopeptidase | H2O + L-alanylglycine <=> L-Alanine + Glycine | cytosol_0 | 3.4.13.18 | kb|g.392.peg.2706 or kb|g.392.peg.558 or kb|g.392.peg.2541 or kb|g.392.peg.906 | -
rxn12646_c0: aminopeptidase | H2O + Gly-Gln <=> L-Glutamine + Glycine | cytosol_0 | 3.4.13.18 | kb|g.392.peg.2706 or kb|g.392.peg.558 or kb|g.392.peg.2541 or kb|g.392.peg.906 | -
rxn12846_c0: Gly-Phe aminopeptidase | H2O + Gly-Phe <=> L-Phenylalanine + Glycine | cytosol_0 | 3.4.11.2 | kb|g.392.peg.2706 or kb|g.392.peg.558 or kb|g.392.peg.2541 or kb|g.392.peg.906 | -
rxn12847_c0: Gly-Try aminopeptidase | H2O + Gly-Tyr <=> Glycine + L-Tyrosine | cytosol_0 | 3.4.11.2 | kb|g.392.peg.2706 or kb|g.392.peg.558 or kb|g.392.peg.2541 or kb|g.392.peg.906 | -
rxn12635_c0: aminopeptidase | H2O + Gly-Met <=> L-Methionine + Glycine | cytosol_0 | 3.4.13.18 | kb|g.392.peg.2706 or kb|g.392.peg.558 or kb|g.392.peg.2541 or kb|g.392.peg.906 | -
rxn09310_c0: thiazole phosphate synthesis | ATP + L-Cysteine + 1-deoxy-D-xylulose5-phosphate + L-Tyrosine => AMP + H2O + L-Alanine + PPi + 4-Methyl-5--2-phosphoethyl-thiazole + CO2 + 4-Hydroxy-benzylalcohol | cytosol_0 | - | kb|g.392.peg.4042 and kb|g.392.peg.5508 and (kb|g.392.peg.455 or kb|g.392.peg.1798) and unknown gene and kb|g.392.peg.5912 and kb|g.392.peg.5075 | -
rxn12633_c0: aminopeptidase | ala-L-asp-L + H2O <=> L-Aspartate + L-Alanine | cytosol_0 | 3.4.13.18 | kb|g.392.peg.2706 or kb|g.392.peg.558 or kb|g.392.peg.2541 or kb|g.392.peg.906 | -
rxn12642_c0: aminopeptidase | H2O + Ala-His <=> L-Alanine + L-Histidine | cytosol_0 | 3.4.13.18 | kb|g.392.peg.2706 or kb|g.392.peg.558 or kb|g.392.peg.2541 or kb|g.392.peg.906 | -
rxn12639_c0: aminopeptidase | H2O + Ala-Gln <=> L-Glutamine + L-Alanine | cytosol_0 | 3.4.13.18 | kb|g.392.peg.2706 or kb|g.392.peg.558 or kb|g.392.peg.2541 or kb|g.392.peg.906 | -
rxn04989_c0: L-phenylalanine,tetrahydrobiopterin:oxygen | L-Phenylalanine + Tetrahydrobiopterin + O2 => L-Tyrosine + 4a-Hydroxytetrahydrobiopterin | cytosol_0 | 1.14.16.1 | kb|g.392.peg.3573 | -
rxn03236_c0: 4a-hydroxytetrahydrobiopterin hydro-lyase | 4a-Hydroxytetrahydrobiopterin <=> H2O + Dihydrobiopterin | cytosol_0 | 4.2.1.96 | kb|g.392.peg.3757 | -
rxn08471_c0: FMNH2-dependent monooxygenase (sulfoacetate) | FMNH2 + Sulfoacetate + O2 => FMN + H2O + Sulfite + Glyoxalate | cytosol_0 | - | kb|g.392.peg.5677 or kb|g.392.peg.1534 or kb|g.392.peg.1303 or kb|g.392.peg.3012 | -
rxn05734_c0: aldehyde dehydrogenase (glyoxylate, NAD) | NAD + H2O + Glyoxalate <=> NADH + Oxalate + 2 H+ | cytosol_0 | - | kb|g.392.peg.5489 or kb|g.392.peg.3242 or kb|g.392.peg.840 or kb|g.392.peg.1565 | -
rxn05557_c0: iron (III) dicitrate transport via ABC system | H2O [cytosol_0] + ATP [cytosol_0] + 2 Citrate [extracellular_0] + fe3 [extracellular_0] => H+ [cytosol_0] + Phosphate [cytosol_0] + 2 Citrate [cytosol_0] + fe3 [cytosol_0] + ADP [cytosol_0] | several | - | kb|g.392.peg.3885 or kb|g.392.peg.3353 or kb|g.392.peg.3680 or kb|g.392.peg.3186 | -
rxn00973_c0: citrate hydro-lyase | Citrate <=> Isocitrate | cytosol_0 | 4.2.1.3 | unknown gene and kb|g.392.peg.2349 and kb|g.392.peg.2349 and unknown gene and kb|g.392.peg.671 | -
rxn01923_c0: 2-Methylpropanoyl-CoA:oxygen 2,3-oxidoreductase | 2 Isobutyryl-CoA + O2 => 2 Methacrylyl-CoA + 2 H2O | cytosol_0 | 1.3.99.2 | kb|g.392.peg.3117 or kb|g.392.peg.2929 or kb|g.392.peg.1602 or kb|g.392.peg.2073 or kb|g.392.peg.4046 or kb|g.392.peg.670 or kb|g.392.peg.2637 | -
rxn05229_c0: NCAIR synthetase and NCAIR mutase | H2CO3 + AIR + ATP => 5'-Phosphoribosyl-4-carboxy-5-aminoimidazole + ADP + H+ + Phosphate | cytosol_0 | - | kb|g.392.peg.5322 and kb|g.392.peg.5513 | -
rxn11545_c0: Precorrin 3A + Oxygen <=> Precorrin 3B | Precorrin 3A + 0.5 O2 <=> Precorrin 3B | cytosol_0 | - | kb|g.392.peg.6077 | -
rxn05460_c0: 3-Oxooctodecanoyl-ACP:malonyl-[acyl-carrier-protein] C-acyltransferase (decarboxylating) | Malonyl-acyl-carrierprotein- + H+ + hexadecanoyl-acp => ACP + 3-Oxooctodecanoyl-ACP + CO2 | cytosol_0 | 2.3.1.0 | (kb|g.392.peg.513 or kb|g.392.peg.4312 or kb|g.392.peg.299 or kb|g.392.peg.2136) and (kb|g.392.peg.4032 or kb|g.392.peg.2486) | -
rxn05461_c0: 3-Hydroxyoctodecanoyl-ACP:NADP+ oxidoreductase | 3-Oxooctodecanoyl-ACP + NADPH + H+ <=> 3-Hydroxyoctodecanoyl-ACP + NADP | cytosol_0 | 1.1.1.0 | kb|g.392.peg.985 or kb|g.392.peg.3127 or kb|g.392.peg.2948 or kb|g.392.peg.1337 or kb|g.392.peg.1418 or kb|g.392.peg.2818 or kb|g.392.peg.2950 or kb|g.392.peg.2533 or kb|g.392.peg.6075 or kb|g.392.peg.1252 or kb|g.392.peg.4065 or kb|g.392.peg.2939 or kb|g.392.peg.1536 or kb|g.392.peg.2856 or kb|g.392.peg.1882 | -
rxn05462_c0: trans-Octodec-2-enoyl-ACP hydro-lyase | 3-Hydroxyoctodecanoyl-ACP <=> H2O + trans-Octodec-2-enoyl-ACP | cytosol_0 | 4.2.1.0 | kb|g.392.peg.426 | -
rxn10199_c0: Peptidoglycan subunit synthesis | Undecaprenyl-diphospho-N-acetylmuramoyl--N-acetylglucosamine-L-ala-D-glu-meso-2-6-diaminopimeloyl-D-ala-D-ala + Peptidoglycan polymer (n-1 subunits) <=> Bactoprenyl diphosphate + Peptidoglycan polymer (n subunits) | cytosol_0 | - | kb|g.392.peg.5286 or kb|g.392.peg.5571 or kb|g.392.peg.4591 | -
rxn12751_c0: Peptidoglycan subunit synthesis P.putida KT2440 | Undecaprenyl-diphospho-N-acetylmuramoyl--N-acetylglucosamine-L-ala-D-glu-meso-2-6-diaminopimeloyl-D-ala-D-ala <=> Peptidoglycan subunit of P.putida KT2440 + Bactoprenyl diphosphate + H+ | cytosol_0 | - | unknown gene | -
rxn00558_c0: D-Glucose-6-phosphate ketol-isomerase | D-glucose-6-phosphate <=> D-fructose-6-phosphate | cytosol_0 | 5.3.1.9 | kb|g.392.peg.4918 | -
rxn00559_c0: D-Mannose-6-phosphate ketol-isomerase | D-mannose-6-phosphate <=> D-fructose-6-phosphate | cytosol_0 | 5.3.1.8 | kb|g.392.peg.3776 or kb|g.392.peg.491 or kb|g.392.peg.6040 | -
rxn00547_c0: ATP:D-fructose 6-phosphotransferase | D-Fructose + ATP <=> D-fructose-6-phosphate + ADP | cytosol_0 | 2.7.1.1 | kb|g.392.peg.2306 | -
rxn10060_c0: NAD kinase (dTTP) | TTP + NAD <=> NADP + dTDP | cytosol_0 | 2.7.1.23 | kb|g.392.peg.2401 | -
rxn08840_c0: Lysophospholipase L2 (2-acylglycerophosphoethanolamine, n-C14:1) | H2O + 2-Acyl-sn-glycero-3-phosphoethanolamine tetradec-7-enoyl => Glycerophosphoethanolamine + tetradecenoate + H+ | cytosol_0 | 3.1.1.5 | kb|g.392.peg.5793 or kb|g.392.peg.4985 | -
rxn05249_c0: FACOAL150(ISO) | CoA + fa3 + ATP + H+ => AMP + fa3coa + PPi | cytosol_0 | 6.2.1.3 | kb|g.392.peg.3486 or kb|g.392.peg.1505 or kb|g.392.peg.4114 or kb|g.392.peg.2928 or kb|g.392.peg.1701 or kb|g.392.peg.4215 or kb|g.392.peg.2980 or kb|g.392.peg.3740 or kb|g.392.peg.3708 or kb|g.392.peg.1186 or kb|g.392.peg.3604 or kb|g.392.peg.2532 or kb|g.392.peg.1752 or kb|g.392.peg.2420 or kb|g.392.peg.2743 | -
rxn03409_c0: Undecaprenyl-diphospho-N-acetylmuramoyl-(N-acetylglucosamine)- | NH3 + Undecaprenyl-diphospho-N-acetylmuramoyl--N-acetylglucosamine-L-ala-D-glu-meso-2-6-diaminopimeloyl-D-ala-D-ala + ATP => ADP + H+ + Undecaprenyl-diphospho-N-acetylmuramoyl-(N-acetylglucosamine)-L-alanyl-D-glutaminyl-meso-2,6-diaminopimeloyl-D-alanyl-D-alanine + Phosphate | cytosol_0 | 6.3.1.2 | kb|g.392.peg.1441 | -
rxn03931_c0: rxn03931 | DKDI + H2O => H+ + DKH | cytosol_0 | 3.7.1.- | kb|g.392.peg.1010 | -
rxn03932_c0: ATP:5-dehydro-2-deoxy-D-gluconate 6-phosphotransferase | ATP + DKH <=> DKHP + ADP | cytosol_0 | 2.7.1.92 | kb|g.392.peg.1259 and kb|g.392.peg.1545 | -
rxn05396_c0: 9-methyl-decanoyl-ACP:malonyl-[acyl-carrier-protein] C-acyltransferase (decarboxylating) | Malonyl-acyl-carrierprotein- + 9-methyl-decanoyl-ACP + H+ => ACP + 11-methyl-3-oxo-dodecanoyl-ACP + CO2 | cytosol_0 | 2.3.1.0 | (kb|g.392.peg.513 or kb|g.392.peg.4312 or kb|g.392.peg.299 or kb|g.392.peg.2136) and (kb|g.392.peg.4032 or kb|g.392.peg.2486) | -
rxn05397_c0: 11-methyl-3-oxo-dodecanoyl-ACP:NADP+ oxidoreductase | 11-methyl-3-oxo-dodecanoyl-ACP + NADPH + H+ <=> NADP + 11-methyl-3-hydroxy-dodecanoyl-ACP | cytosol_0 | 1.1.1.0 | kb|g.392.peg.985 or kb|g.392.peg.3127 or kb|g.392.peg.2948 or kb|g.392.peg.1337 or kb|g.392.peg.1418 or kb|g.392.peg.2818 or kb|g.392.peg.2950 or kb|g.392.peg.2533 or kb|g.392.peg.6075 or kb|g.392.peg.1252 or kb|g.392.peg.4065 or kb|g.392.peg.2939 or kb|g.392.peg.1536 or kb|g.392.peg.2856 or kb|g.392.peg.1882 | -
rxn05398_c0: 11-methyl-3-hydroxy-dodecanoyl-ACP hydro-lyase | 11-methyl-3-hydroxy-dodecanoyl-ACP <=> H2O + 11-methyl-trans-dodec-2-enoyl-ACP | cytosol_0 | 4.2.1.0 | kb|g.392.peg.426 | -
rxn05363_c0: 4-methyl-hexanoyl-ACP:malonyl-[acyl-carrier-protein] C-acyltransferase (decarboxylating) | Malonyl-acyl-carrierprotein- + H+ + 4-methyl-hexanoyl-ACP => ACP + 6-methyl-3-oxo-octanoyl-ACP + CO2 | cytosol_0 | 2.3.1.0 | (kb|g.392.peg.513 or kb|g.392.peg.4312 or kb|g.392.peg.299 or kb|g.392.peg.2136) and (kb|g.392.peg.4032 or kb|g.392.peg.2486) | -
rxn05364_c0: 6-methyl-3-oxo-octanoyl-ACP:NADP+ oxidoreductase | NADPH + H+ + 6-methyl-3-oxo-octanoyl-ACP <=> 6-methyl-3-hydroxy-octanoyl-ACP + NADP | cytosol_0 | 1.1.1.0 | kb|g.392.peg.985 or kb|g.392.peg.3127 or kb|g.392.peg.2948 or kb|g.392.peg.1337 or kb|g.392.peg.1418 or kb|g.392.peg.2818 or kb|g.392.peg.2950 or kb|g.392.peg.2533 or kb|g.392.peg.6075 or kb|g.392.peg.1252 or kb|g.392.peg.4065 or kb|g.392.peg.2939 or kb|g.392.peg.1536 or kb|g.392.peg.2856 or kb|g.392.peg.1882 | -
rxn05365_c0: 6-methyl-3-hydroxy-octanoyl-ACP hydro-lyase | 6-methyl-3-hydroxy-octanoyl-ACP <=> H2O + 6-methyl-trans-oct-2-enoyl-ACP | cytosol_0 | 4.2.1.0 | kb|g.392.peg.426 | -
rxn05359_c0: 4-methyl-3-oxo-hexanoyl-ACP:malonyl-[acyl-carrier-protein] C-acyltransferase (decarboxylating) | Malonyl-acyl-carrierprotein- + H+ + 2-methylbutyryl-ACP => ACP + 4-methyl-3-oxo-hexanoyl-ACP + CO2 | cytosol_0 | 2.3.1.0 | (kb|g.392.peg.513 or kb|g.392.peg.4312 or kb|g.392.peg.299 or kb|g.392.peg.2136) and (kb|g.392.peg.4032 or kb|g.392.peg.2486) | -
rxn05360_c0: 4-methyl-3-oxo-hexanoyl-ACP:NADP+ oxidoreductase | 4-methyl-3-oxo-hexanoyl-ACP + NADPH + H+ <=> NADP + 4-methyl-3-hydroxy-hexanoyl-ACP | cytosol_0 | 1.1.1.0 | kb|g.392.peg.985 or kb|g.392.peg.3127 or kb|g.392.peg.2948 or kb|g.392.peg.1337 or kb|g.392.peg.1418 or kb|g.392.peg.2818 or kb|g.392.peg.2950 or kb|g.392.peg.2533 or kb|g.392.peg.6075 or kb|g.392.peg.1252 or kb|g.392.peg.4065 or kb|g.392.peg.2939 or kb|g.392.peg.1536 or kb|g.392.peg.2856 or kb|g.392.peg.1882 | -